Phosphatidylcholine Biosynthesis PC(20:1(11Z)/14:0) (SMP0150207, PW151876)

Organism: Bos taurus
Category: Metabolite Pathway / Metabolic
Propagated by homology from SMP0014592

Description:
Phosphatidylcholines (PC) are a class of phospholipids that incorporate a phosphocholine headgroup into a diacylglycerol backbone. They are the most abundant phospholipid in eukaryotic cell membranes and has both structural and signalling roles. In eukaryotes, there exist two phosphatidylcholine biosynthesis pathways: the Kennedy pathway and the methylation pathway. The Kennedy pathway begins with the direct phosphorylation of free choline into phosphocholine followed by conversion into CDP-choline and subsequently phosphatidylcholine. It is the major synthesis route in animals. The methylation pathway involves the 3 successive methylations of phosphatidylethanolamine to form phosphatidylcholine. The first reaction of the Kennedy pathway involves the cytosol-localized enzyme choline/ethanolamine kinase catalyzing the conversion of choline into phosphocholine. Second, choline-phosphate cytidylyltransferase, localized to the endoplasmic reticulum membrane, catalyzes the conversion of phosphocholine to CDP-choline. Last, choline/ethanolaminephosphotransferase catalyzes phosphatidylcholine biosynthesis from CDP-choline. It requires either magnesium or manganese ions as cofactors. A parallel Kennedy pathway forms phosphatidylethanolamine from ethanolamine - the only difference being a different enzyme, ethanolamine-phosphate cytidylyltransferase, catalyzing the second step. Phosphatidylethanolamine is also synthesized from phosphatidylserine in the mitochondrial membrane by phosphatidylserine decarboxylase. Phosphatidylethanolamine funnels into the methylation pathway in which phosphatidylethanolamine N-methyltransferase (PEMT) then catalyzes three sequential N-methylation steps to convert phosphatidylethanolamine to phosphatidylcholine. PEMT uses S-adenosyl-L-methionine as a methyl donor.

Proteins:
Ethanolamine-phosphate cytidylyltransferase (PCYT2, Q5EA75); Phosphatidylethanolamine N-methyltransferase (PEMT, Q7YRH6); Choline-phosphate cytidylyltransferase; Choline/ethanolamine kinase; Choline/EthanolaminePhosphoTransferase

Genes in the diagram:
CHKA, CHPT1

Metabolites:
Adenosine diphosphate; Adenosine triphosphate; Carbon dioxide; CDP-Choline; CDP-ethanolamine; Choline; Cytidine monophosphate; Cytidine triphosphate; DG(20:1(11Z)/14:0/0:0); Ethanolamine; Hydrogen Ion; O-Phosphoethanolamine; PC(20:1(11Z)/14:0); PE(20:1(11Z)/14:0); PE-NMe(20:1(11Z)/14:0); PE-NMe2(20:1(11Z)/14:0); Phosphorylcholine; PS(20:1(11Z)/14:0); Pyrophosphate; S-Adenosylhomocysteine; S-Adenosylmethionine

Reactions among these elements:
1. Ethanolamine + Adenosine triphosphate => O-Phosphoethanolamine + Adenosine diphosphate + Hydrogen Ion; enzyme: Choline/ethanolamine kinase
2. Cytidine triphosphate + O-Phosphoethanolamine => Pyrophosphate + CDP-ethanolamine; enzyme: Ethanolamine-phosphate cytidylyltransferase (PCYT2)
3. CDP-ethanolamine + DG(20:1(11Z)/14:0/0:0) => Cytidine monophosphate + PE(20:1(11Z)/14:0); enzyme: Choline/ethanolaminephosphotransferase
4. S-Adenosylmethionine + PE(20:1(11Z)/14:0) => S-Adenosylhomocysteine + PE-NMe(20:1(11Z)/14:0); enzyme: Phosphatidylethanolamine N-methyltransferase
5. PE-NMe(20:1(11Z)/14:0) + S-Adenosylmethionine => PE-NMe2(20:1(11Z)/14:0) + S-Adenosylhomocysteine; enzyme: Phosphatidylethanolamine N-methyltransferase
6. S-Adenosylmethionine + PE-NMe2(20:1(11Z)/14:0) => S-Adenosylhomocysteine + PC(20:1(11Z)/14:0); enzyme: Phosphatidylethanolamine N-methyltransferase
7. Choline + Adenosine triphosphate => Phosphorylcholine + Adenosine diphosphate; enzyme: Choline/ethanolamine kinase
8. Phosphorylcholine + Cytidine triphosphate + Hydrogen Ion => CDP-Choline + Pyrophosphate; enzyme: Choline-phosphate cytidylyltransferase (PCYT2)
9. CDP-Choline + DG(20:1(11Z)/14:0/0:0) => Cytidine monophosphate + Hydrogen Ion + PC(20:1(11Z)/14:0); enzyme: Choline/ethanolaminephosphotransferase
10. Phosphorylcholine => CDP-Choline; enzyme: Choline-phosphate cytidylyltransferase A (PCYT2)
11. PS(20:1(11Z)/14:0) => PE(20:1(11Z)/14:0) + Carbon dioxide; enzyme: Phosphatidylserine decarboxylase

References:
PMID 16305752, PMID 19393038, PMID 6859873